A KEGG organism pathway
Organism: Oceanimonas sp. AH20CE76 (Prokaryotes > Bacteria > other Gammaproteobacteria > Oceanimonas)
Derived from the reference map by orthology, which does not show that the pathway is active here.
Only part of this genome's gene assignments is listed here.

[Reactions]
  Links L-Aspartate 4-semialdehyde and L-2,4-Diaminobutanoate. L-Glutamate + L-Aspartate 4-semialdehyde <=> 2-Oxoglutarate + L-2,4-Diaminobutanoate (R06977, EC 2.6.1.76). Catalysed by diaminobutyrate-2-oxoglutarate transaminase: ectB (N2M06_06530).

The pathway described above: Biosynthesis of various siderophores - Oceanimonas sp. AH20CE76
KEGG pathway ocj00975
Class: Metabolism > Biosynthesis of other secondary metabolites
